1408438.3 (emmamglass/ProbioticsAndWomensHealth): Cyanoamino acid metabolism
Organism: Hutsoniella sourekii ATCC 700629
3 reactions and 2 genes.
The model file names no subsystems; reactions are grouped by the subsystem or pathway that their identifiers have in BiGG, VMH, KEGG or MetaCyc, so a group may be only a fragment of its pathway.
Gene identifiers with a prefix, such as now:GBF35_11770, appear to be sequence matches in KEGG and can belong to other species.

reaction | equation | compartment | EC | gene rule | PMID
(R)-Prunasin beta-D-glucohydrolase | H2O + (R)-Prunasin <-> Mandelonitrile + ALPHA-D-GLUCOSE | cytosol | 3.2.1.118 | now:GBF35_11770 | -
amygdalin beta-glucosidase | (R)-Prunasin + ALPHA-D-GLUCOSE <-> (R)-Amygdalin + H2O | cytosol | 3.2.1.117 | now:GBF35_11770 | -
(5-Glutamyl)-peptide:amino-acid 5-glutamyltransferase | L-3-Cyanoalanine + L-Glutamate <-> gamma-Glutamyl-beta-cyanoalanine + H2O | cytosol | 2.3.2.2 | erd:G7062_04195 | -

Genes: now:GBF35_11770, erd:G7062_04195